Path2Models BMID000000140796: Phenylalanine metabolism
Organism: Synechococcus sp. (strain JA-3-3Ab)
9 reactions and 14 genes.
The model assigns no subsystems; reactions are grouped by the KEGG pathway of their KEGG reaction, so a group may be only a fragment of its pathway. Arrows are two-way because the pipeline did not curate directions.

1. Phenylpyruvate:oxygen oxidoreductase (hydroxylating,decarboxylating) (MNXR4405_i), EC 1.13.11.27
   CO(2) + (2-hydroxyphenyl)acetate <=> keto-phenylpyruvate + dioxygen  (intracellular)
   Genes: CYA_0478 or MetaCyc_GHFX_475_MONOMER

2. Phenethylamine:oxygen oxidoreductase (deaminating) (MNXR4149_i), EC 1.4.3.21, 1.4.3.22, 1.4.3.4, 1.4.3.6
   H2O + dioxygen + phenylethylamine <=> NH4(+) + hydrogen peroxide + phenylacetaldehyde  (intracellular)
   Genes: CYA_1346 or MetaCyc_GHFX_43_MONOMER or MetaCyc_GHFX_1338_MONOMER

3. 2-phenylacetamide amidohydrolase (MNXR706_i), EC 3.5.1.4
   H(+) + H2O + 2-phenylacetamide <=> H(+) + NH4(+) + phenylacetate  (intracellular)
   Genes: CYA_2100

4. L-phenylalanine:NAD+ oxidoreductase (deaminating) (MNXR7121_i), EC 1.4.1.20, 1.4.1.9
   H2O + NAD(+) + L-phenylalanine <=> H(+) + NADH(2-) + NH4(+) + keto-phenylpyruvate  (intracellular)
   Genes: CYA_0815 or CYA_1885

5. acetaldehyde:NAD+ oxidoreductase (CoA-acetylating) (MNXR353_i), EC 1.2.1.10
   H(+) + NADH(2-) + acetyl-CoA(4-) <=> CoA + acetaldehyde + NAD(+)  (intracellular)
   Genes: CYA_0473 or MetaCyc_GHFX_470_MONOMER

6. Phenylethylalcohol:NAD+ oxidoreductase (MNXR15084_i), EC 1.1.1.1, 1.1.1.90
   H(+) + NADH(2-) + phenylacetaldehyde <=> 2-phenylethanol + NAD(+)  (intracellular)
   Genes: MetaCyc_GHFX_470_MONOMER or MetaCyc_GHFX_986_MONOMER

7. L-Phenylalanine:oxygen oxidoreductase (deaminating) (MNXR10200_i), EC 1.4.3.2
   H2O + dioxygen + L-phenylalanine <=> NH4(+) + keto-phenylpyruvate + hydrogen peroxide  (intracellular)
   Genes: CYA_0815 or CYA_1885

8. L-Phenylalanine:2-oxoglutarate aminotransferase (MNXR32168_i), EC 2.6.1.1, 2.6.1.24, 2.6.1.42, 2.6.1.5, 2.6.1.57, 2.6.1.58, 2.6.1.60, 2.6.1.7, 2.6.1.9
   2-oxoglutarate + L-phenylalanine <=> keto-phenylpyruvate + L-glutamate  (intracellular)
   Genes: CYA_1885 or CYA_0815 or MetaCyc_GHFX_585_MONOMER or MetaCyc_GHFX_809_MONOMER or MetaCyc_GHFX_1210_MONOMER

9. L-phenylalanine:pyruvate aminotransferase (MNXR8072_i), EC 2.6.1.58
   pyruvate + L-phenylalanine <=> keto-phenylpyruvate + L-alanine zwitterion  (intracellular)
   Genes: CYA_0815 or CYA_1885